Citrate cycle (TCA cycle) in an organism or community that the file does not name
Subsystem of 1496.2355.PATRIC.KEGGprot.bhi (csbl/cdifficile_diet_interactions), a genome-scale metabolic model of an organism or community that the file does not name. It holds 5 reactions and 5 genes.
The model file names no subsystems; reactions are grouped by the subsystem or pathway that their identifiers have in BiGG, VMH, KEGG or MetaCyc, so a group may be only a fragment of its pathway.
The model names genes by KEGG entries, such as cdf:CD630_00210. These are probably homologs, not this organism's own genes.

- ATP + Pyruvate + H2CO3 → Oxaloacetate + ADP + Phosphate + H+ in the cytosol. Pyruvic Carboxylase (EC 6.4.1.1), encoded by cdf:CD630_00210.
- L-Malate ⇌ H2O + Fumarate in the cytosol. Fumarate Hydratase (EC 4.2.1.2), encoded by cdf:CD630_10040 or cdf:CD630_10030.
- Succinate + Q ⇌ QH2 + Fumarate in the cytosol. Complex_II (EC 1.3.5.1), encoded by abae:CL176_02520.
- Citrate ⇌ H2O + cis-Aconitate in the cytosol. Aconitate Hydratase (EC 4.2.1.3, 4.2.1.4), encoded by cdf:CD630_08330.
- cis-Aconitate + H2O ⇌ Isocitrate in the cytosol. Aconitate Hydratase, Cytoplasmic, Putative / Citrate Hydro-Lyase/Aconitase, Putative (EC 4.2.1.3), encoded by cdf:CD630_08330.

Genes: cdf:CD630_00210, cdf:CD630_10040, cdf:CD630_10030, abae:CL176_02520, cdf:CD630_08330